A KEGG organism pathway
Organism: Rhynchophorus ferrugineus (red palm weevil) (Eukaryotes > Animals > Insects > Coleoptera) (part 2 of 2)
Projected from a reference pathway through KEGG orthologs, so not all of it need apply to this organism.

Further reactions
- 1,2-Diacyl-sn-glycerol <=> Phosphatidate. ATP + 1,2-Diacyl-sn-glycerol <=> ADP + Phosphatidate (R02240, EC 2.7.1.107). Catalysed by diacylglycerol kinase (ATP): rdgA (143196597).
- Links Triacylglycerol and 1,2-Diacyl-sn-glycerol. Triacylglycerol + CoA <=> 1,2-Diacyl-sn-glycerol + Acyl-CoA (R02251, EC 2.3.1.20). Catalysed by diacylglycerol O-acyltransferase 1: mdy (143193372).
- Phosphatidylcholine <=> (9Z,12Z,15Z)-Octadecatrienoic acid. Phosphatidylcholine + H2O <=> 1-Acyl-sn-glycero-3-phosphocholine + (9Z,12Z,15Z)-Octadecatrienoic acid (R07859, EC 3.1.1.4). Catalysed by secretory phospholipase A2: 143189433, 143192512, 143196652, sPLA2A (143197935), GXIVsPLA2 (143198749); phospholipase B1, membrane-associated: 143190365; calcium-independent phospholipase A2: iPLA2-VIA (143204260).
- Phosphatidylethanolamine <=> 1,2-Diacyl-sn-glycerol. Phosphatidylethanolamine + H2O <=> 1,2-Diacyl-sn-glycerol + Ethanolamine phosphate (R02052, EC 3.1.4.62). Catalysed by sphingomyelin synthase / ceramide phosphoethanolamine synthase / phosphatidylethanolamine phospholipase C: 143198975; ceramide phosphoethanolamine synthase / phosphatidylethanolamine phospholipase C: 143193069.
- Phosphatidylethanolamine <=> 1,2-Diacyl-sn-glycerol. CDP-ethanolamine + 1,2-Diacyl-sn-glycerol <=> CMP + Phosphatidylethanolamine (R02057, EC 2.7.8.1). Catalysed by ethanolaminephosphotransferase: 143201728, bbc (143204533).
- ADP <=> ATP. ATP + NDP <=> ADP + Nucleoside triphosphate (R00331, EC 2.7.4.6). Catalysed by nucleoside-diphosphate kinase: nmdyn-D7 (143196006), awd (143203577), 143203663.
- L-Ornithine <=> L-Glutamate 5-semialdehyde. L-Ornithine + 2-Oxoglutarate <=> L-Glutamate 5-semialdehyde + L-Glutamate (R00667, EC 2.6.1.13). Catalysed by ornithine--oxo-acid transaminase: Oat (143195442).
- L-Glutamate 5-semialdehyde <=> L-Glutamyl 5-phosphate. L-Glutamate 5-semialdehyde + Orthophosphate + NADP+ <=> L-Glutamyl 5-phosphate + NADPH + H+ (R03313, EC 1.2.1.41). Catalysed by delta-1-pyrroline-5-carboxylate synthetase: P5CS, 143196658.
- S-Adenosylmethioninamine + Putrescine <=> Spermidine. S-Adenosylmethioninamine + Putrescine <=> 5'-Methylthioadenosine + Spermidine (R01920, EC 2.5.1.16). Catalysed by spermidine synthase: SpdS (143192529).
- sn-Glycerol 3-phosphate <=> Glycerone phosphate. sn-Glycerol 3-phosphate + NAD+ <=> Glycerone phosphate + NADH + H+ (R00842, EC 1.1.1.8). Catalysed by glycerol-3-phosphate dehydrogenase (NAD+): Gpdh1 (143190398).
- sn-Glycerol 3-phosphate <=> Glycerone phosphate. sn-Glycerol 3-phosphate + FAD <=> Glycerone phosphate + FADH2 (R00848, EC 1.1.5.3). Catalysed by glycerol-3-phosphate dehydrogenase: Gpo1 (143192330).
- sn-Glycerol 3-phosphate <=> 1-Acyl-sn-glycerol 3-phosphate. sn-Glycerol 3-phosphate + Acyl-CoA <=> 1-Acyl-sn-glycerol 3-phosphate + CoA (R00851, EC 2.3.1.15). Catalysed by glycerol-3-phosphate O-acyltransferase 1/2: mino (143199370).
- 3,4-Dihydroxy-5-polyprenylbenzoate <=> 3-Methoxy-4-hydroxy-5-polyprenylbenzoate. 3,4-Dihydroxy-5-polyprenylbenzoate + S-Adenosyl-L-methionine <=> 3-Methoxy-4-hydroxy-5-polyprenylbenzoate + S-Adenosyl-L-homocysteine (R08771, EC 2.1.1.114). Catalysed by polyprenyldihydroxybenzoate methyltransferase / 3-demethylubiquinol 3-O-methyltransferase: Coq3 (143192977).
- 3-Methoxy-4-hydroxy-5-polyprenylbenzoate <=> 2-Polyprenyl-6-methoxyphenol. 3-Methoxy-4-hydroxy-5-polyprenylbenzoate <=> 2-Polyprenyl-6-methoxyphenol + CO2 (R08772, EC 4.1.1.130). Catalysed by 4-hydroxy-3-methoxy-5-polyprenylbenzoate decarboxylase: Coq4 (143203883).
- 2-Polyprenyl-6-methoxy-1,4-benzoquinone <=> 2-Polyprenyl-3-methyl-6-methoxy-1,4-benzoquinone. 2-Polyprenyl-6-methoxy-1,4-benzoquinone + S-Adenosyl-L-methionine <=> 2-Polyprenyl-3-methyl-6-methoxy-1,4-benzoquinone + S-Adenosyl-L-homocysteine (R08774). Catalysed by 2-methoxy-6-polyprenyl-1,4-benzoquinol methylase: Coq5.
- 2-Polyprenyl-3-methyl-5-hydroxy-6-methoxy-1,4-benzoquinone <=> Ubiquinone. 2-Polyprenyl-3-methyl-5-hydroxy-6-methoxy-1,4-benzoquinone + S-Adenosyl-L-methionine <=> Ubiquinone + S-Adenosyl-L-homocysteine (R08781, EC 2.1.1.64). Catalysed by polyprenyldihydroxybenzoate methyltransferase / 3-demethylubiquinol 3-O-methyltransferase: Coq3.
- 2-Polyprenyl-3-methyl-6-methoxy-1,4-benzoquinone <=> 2-Polyprenyl-3-methyl-5-hydroxy-6-methoxy-1,4-benzoquinone. 2-Polyprenyl-3-methyl-6-methoxy-1,4-benzoquinone + NADH + Oxygen <=> 2-Polyprenyl-3-methyl-5-hydroxy-6-methoxy-1,4-benzoquinone + NAD+ + H2O (R13408, EC 1.14.13.253). Catalysed by 3-demethoxyubiquinone 3-hydroxylase (NADH): Coq7 (143190015).
- D-Fructose 6-phosphate <=> D-Fructose 1,6-bisphosphate. ATP + D-Fructose 6-phosphate <=> ADP + D-Fructose 1,6-bisphosphate (R00756, EC 2.7.1.11). Catalysed by 6-phosphofructokinase 1: Pfk (143197926).
- D-Fructose 1,6-bisphosphate <=> Glycerone phosphate + D-Glyceraldehyde 3-phosphate (R01068, EC 4.1.2.13). Catalysed by fructose-bisphosphate aldolase, class I: Ald1 (143193275).
- D-Glyceraldehyde 3-phosphate <=> Glycerone phosphate (R01015, EC 5.3.1.1). Catalysed by triosephosphate isomerase (TIM): Tpi (143205131).
- D-Glyceraldehyde 3-phosphate <=> 3-Phospho-D-glyceroyl phosphate. D-Glyceraldehyde 3-phosphate + Orthophosphate + NAD+ <=> 3-Phospho-D-glyceroyl phosphate + NADH + H+ (R01061, EC 1.2.1.12). Catalysed by glyceraldehyde 3-phosphate dehydrogenase (phosphorylating): 143192505, 143192532, 143196936, 143206911.
- D-Glyceraldehyde 3-phosphate + D-Fructose 6-phosphate <=> D-Erythrose 4-phosphate + D-Xylulose 5-phosphate. D-Fructose 6-phosphate + D-Glyceraldehyde 3-phosphate <=> D-Erythrose 4-phosphate + D-Xylulose 5-phosphate (R01067, EC 2.2.1.1). Catalysed by transketolase: 143204736.
- D-Glyceraldehyde 3-phosphate + Sedoheptulose 7-phosphate <=> D-Xylulose 5-phosphate + D-Ribose 5-phosphate. Sedoheptulose 7-phosphate + D-Glyceraldehyde 3-phosphate <=> D-Ribose 5-phosphate + D-Xylulose 5-phosphate (R01641, EC 2.2.1.1). Catalysed by transketolase: 143204736.
- D-Ribose 5-phosphate <=> 5-Phospho-alpha-D-ribose 1-diphosphate. ATP + D-Ribose 5-phosphate <=> AMP + 5-Phospho-alpha-D-ribose 1-diphosphate (R01049, EC 2.7.6.1). Catalysed by ribose-phosphate pyrophosphokinase: Prps (143204009).
- D-Ribose 5-phosphate <=> D-Ribulose 5-phosphate (R01056, EC 5.3.1.6). Catalysed by ribose 5-phosphate isomerase A: Rpi (143190609).
- D-Glyceraldehyde 3-phosphate + Sedoheptulose 7-phosphate <=> D-Erythrose 4-phosphate + D-Fructose 6-phosphate. Sedoheptulose 7-phosphate + D-Glyceraldehyde 3-phosphate <=> D-Erythrose 4-phosphate + D-Fructose 6-phosphate (R08575, EC 2.2.1.2). Catalysed by transaldolase: Taldo (143206717).
- D-Fructose 6-phosphate <=> D-Fructose 1,6-bisphosphate. D-Fructose 1,6-bisphosphate + H2O <=> D-Fructose 6-phosphate + Orthophosphate (R00762, EC 3.1.3.11). Catalysed by fructose-1,6-bisphosphatase I: fbp (143206767).
- L-2-Aminoadipate <=> 2-Oxoadipate. L-2-Aminoadipate + 2-Oxoglutarate <=> 2-Oxoadipate + L-Glutamate (R01939, EC 2.6.1.39). Catalysed by kynurenine/2-aminoadipate aminotransferase: 143196023.
- 2-Oxoadipate <=> Glutaryl-CoA. 2-Oxoadipate + CoA + NAD+ <=> Glutaryl-CoA + CO2 + NADH + H+ (R01933, EC 1.2.1.-). Catalysed by dihydrolipoyl dehydrogenase: 143199646; 2-oxoglutarate dehydrogenase E2 component (dihydrolipoamide succinyltransferase): 143201349; 2-oxoadipate dehydrogenase E1 component: 143200905.
- Glutaryl-CoA <=> Crotonoyl-CoA. Glutaryl-CoA + Electron-transferring flavoprotein <=> Crotonoyl-CoA + Reduced electron-transferring flavoprotein + CO2 (R02488, EC 1.3.8.6). Catalysed by glutaryl-CoA dehydrogenase: 143197741.
- L-2-Aminoadipate 6-semialdehyde <=> N6-(L-1,3-Dicarboxypropyl)-L-lysine. N6-(L-1,3-Dicarboxypropyl)-L-lysine + NAD+ + H2O <=> L-Glutamate + L-2-Aminoadipate 6-semialdehyde + NADH + H+ (R02313, EC 1.5.1.9). Catalysed by alpha-aminoadipic semialdehyde synthase: LKRSDH (143199831).
- N6-(L-1,3-Dicarboxypropyl)-L-lysine <=> L-Lysine. N6-(L-1,3-Dicarboxypropyl)-L-lysine + NADP+ + H2O <=> L-Lysine + 2-Oxoglutarate + NADPH + H+ (R00716, EC 1.5.1.8). Catalysed by alpha-aminoadipic semialdehyde synthase: LKRSDH.
- L-2-Aminoadipate <=> L-2-Aminoadipate 6-semialdehyde. L-2-Aminoadipate 6-semialdehyde + NAD+ + H2O <=> L-2-Aminoadipate + NADH + H+ (R03102, EC 1.2.1.31). Catalysed by aldehyde dehydrogenase family 7 member A1: Aldh7A1.
- L-2-Aminoadipate <=> L-2-Aminoadipate 6-semialdehyde. L-2-Aminoadipate 6-semialdehyde + NADP+ + H2O <=> L-2-Aminoadipate + NADPH + H+ (R03103, EC 1.2.1.31). Catalysed by aldehyde dehydrogenase family 7 member A1: Aldh7A1.
- Cephalosporin C <=> (7R)-7-(5-Carboxy-5-oxopentanoyl)aminocephalosporinate. Cephalosporin C + H2O + Oxygen <=> (7R)-7-(5-Carboxy-5-oxopentanoyl)aminocephalosporinate + Ammonia + Hydrogen peroxide (R07400, EC 1.4.3.3). Catalysed by D-amino-acid oxidase: Daao2 (143206675).
- S-Adenosyl-L-methionine <=> S-Adenosylmethioninamine. S-Adenosyl-L-methionine + H+ <=> S-Adenosylmethioninamine + CO2 (R00178, EC 4.1.1.50). Catalysed by S-adenosylmethionine decarboxylase: SamDC (143206532).
- L-Arginine <=> Urea + L-Ornithine. L-Arginine + H2O <=> L-Ornithine + Urea (R00551, EC 3.5.3.1). Catalysed by arginase: arg (143202008).
- L-Arginine <=> L-Citrulline. 2 L-Arginine + 4 Oxygen + 3 NADPH + 3 H+ <=> 2 Nitric oxide + 2 L-Citrulline + 3 NADP+ + 4 H2O (R00557, EC 1.14.13.39). Catalysed by nitric-oxide synthase, brain: Nos (143191849).
- Propanoyl-CoA <=> (S)-Methylmalonyl-CoA. ATP + Propanoyl-CoA + HCO3- <=> ADP + Orthophosphate + (S)-Methylmalonyl-CoA (R01859, EC 6.4.1.3). Catalysed by propionyl-CoA carboxylase alpha subunit: 143202258; propionyl-CoA carboxylase beta subunit: 143202820.
- Isocitrate <=> 2-Oxoglutarate. Isocitrate + NAD+ <=> 2-Oxoglutarate + CO2 + NADH + H+ (R00709, EC 1.1.1.41). Catalysed by isocitrate dehydrogenase (NAD+): Idh3b (143190433), 143192985, Idh3a (143195120), Idh3g (143197801).
- Isocitrate <=> Oxalosuccinate. Isocitrate + NADP+ <=> Oxalosuccinate + NADPH + H+ (R01899, EC 1.1.1.42). Catalysed by isocitrate dehydrogenase: Idh (143190984), 143202435.
- Oxalosuccinate <=> 2-Oxoglutarate. Oxalosuccinate <=> 2-Oxoglutarate + CO2 (R00268, EC 1.1.1.42). Catalysed by isocitrate dehydrogenase: Idh, 143202435.
- D-Glucose 1-phosphate <=> alpha-D-Glucose 6-phosphate (R00959, EC 5.4.2.2). Catalysed by phosphoglucomutase: Pgm1 (143192831); phosphoglucomutase / phosphopentomutase: Pgm2a (143199806).
- alpha-D-Glucose 6-phosphate <=> beta-D-Glucose 6-phosphate (R02739, EC 5.3.1.9). Catalysed by glucose-6-phosphate isomerase: Pgi (143200759).
- beta-D-Glucose 6-phosphate <=> D-Glucono-1,5-lactone 6-phosphate. beta-D-Glucose 6-phosphate + NADP+ <=> D-Glucono-1,5-lactone 6-phosphate + NADPH + H+ (R02736, EC 1.1.1.363, 1.1.1.49). Catalysed by glucose-6-phosphate 1-dehydrogenase: Zw (143197323).
- D-Glucono-1,5-lactone 6-phosphate <=> 6-Phospho-D-gluconate. D-Glucono-1,5-lactone 6-phosphate + H2O <=> 6-Phospho-D-gluconate (R02035, EC 3.1.1.31). Catalysed by 6-phosphogluconolactonase: Pgls (143198055).
- 6-Phospho-D-gluconate <=> D-Ribulose 5-phosphate. 6-Phospho-D-gluconate + NADP+ <=> D-Ribulose 5-phosphate + CO2 + NADPH + H+ (R01528, EC 1.1.1.44). Catalysed by 6-phosphogluconate dehydrogenase: Pgd (143194233).
- 6-Phospho-D-gluconate <=> D-Ribulose 5-phosphate. 6-Phospho-D-gluconate + NAD+ <=> D-Ribulose 5-phosphate + CO2 + NADH + H+ (R10221, EC 1.1.1.343). Catalysed by 6-phosphogluconate dehydrogenase: Pgd.
- beta-D-Glucose 6-phosphate <=> D-Glucono-1,5-lactone 6-phosphate. beta-D-Glucose 6-phosphate + NAD+ <=> D-Glucono-1,5-lactone 6-phosphate + NADH + H+ (R10907, EC 1.1.1.363). Catalysed by glucose-6-phosphate 1-dehydrogenase: Zw.
- alpha-D-Glucose 6-phosphate <=> beta-D-Fructose 6-phosphate (R02740, EC 5.3.1.9). Catalysed by glucose-6-phosphate isomerase: Pgi.
- alpha-D-Glucose 6-phosphate <=> D-Fructose 6-phosphate (R13199, EC 5.3.1.9). Catalysed by glucose-6-phosphate isomerase: Pgi.
- D-Glucose 1-phosphate <=> D-Glucose 6-phosphate (R08639, EC 5.4.2.2). Catalysed by phosphoglucomutase: Pgm1.
- D-Glucose 6-phosphate <=> D-Glucose. ATP + D-Glucose <=> ADP + D-Glucose 6-phosphate (R00299, EC 2.7.1.1). Catalysed by hexokinase: 143194088, Hex-A (143194738).
- D-Glucose 6-phosphate <=> D-Fructose 6-phosphate (R00771, EC 5.3.1.9). Catalysed by glucose-6-phosphate isomerase: Pgi.
- D-Glucose 6-phosphate <=> 1D-myo-Inositol 3-phosphate (R07324, EC 5.5.1.4). Catalysed by myo-inositol-1-phosphate synthase: Inos (143204860).
- myo-Inositol <=> 2,4,6/3,5-Pentahydroxycyclohexanone. myo-Inositol + NAD+ <=> 2,4,6/3,5-Pentahydroxycyclohexanone + NADH + H+ (R01183, EC 1.1.1.18). Catalysed by myo-inositol 2-dehydrogenase / D-chiro-inositol 1-dehydrogenase: 143205027.
- Starch <=> D-Glucose 1-phosphate. Starch + Orthophosphate <=> Amylose + D-Glucose 1-phosphate (R02111, EC 2.4.1.1). Catalysed by glycogen phosphorylase: Glyp (143205147); glycogen debranching enzyme: 143200139.
- Succinate <=> Succinyl-CoA. GTP + Succinate + CoA <=> GDP + Orthophosphate + Succinyl-CoA (R00432, EC 6.2.1.4). Catalysed by succinyl-CoA synthetase alpha subunit: 143195763, Scsalpha1 (143197733); succinyl-CoA synthetase beta subunit: ScsbetaG (143197447), ScsbetaA (143202224).
- Succinate <=> Succinyl-CoA. ITP + Succinate + CoA <=> IDP + Orthophosphate + Succinyl-CoA (R00727, EC 6.2.1.4). Catalysed by succinyl-CoA synthetase alpha subunit: 143195763, Scsalpha1; succinyl-CoA synthetase beta subunit: ScsbetaG, ScsbetaA.
- Succinate <=> Fumarate. Quinone + Succinate <=> Hydroquinone + Fumarate (R02164, EC 1.3.5.1). Catalysed by succinate dehydrogenase (ubiquinone) cytochrome b560 subunit: 143190303; succinate dehydrogenase (ubiquinone) membrane anchor subunit: SdhD (143195782).
- L-Threonine <=> 2-Oxobutanoate. L-Threonine <=> 2-Oxobutanoate + Ammonia (R00996, EC 4.3.1.19). Catalysed by threonine dehydratase: Srr.
- Fe-coproporphyrin III <=> Coproporphyrin III. Fe-coproporphyrin III + 2 H+ <=> Coproporphyrin III + Fe2+ (R11329, EC 4.99.1.9). Catalysed by protoporphyrin/coproporphyrin ferrochelatase: FeCH.
- Aminofructose 6-phosphate <=> Iminoerythrose 4-phosphate. Aminofructose 6-phosphate + D-Ribose 5-phosphate <=> Iminoerythrose 4-phosphate + Sedoheptulose 7-phosphate (R06590, EC 2.2.1.1). Catalysed by transketolase: 143204736.
- AMP <=> ADP. ATP + AMP <=> 2 ADP (R00127, EC 2.7.4.3). Catalysed by adenylate kinase: Ak2 (143197021); adenylate kinase: Ak6 (143198324).
- AMP <=> IMP. AMP + H2O <=> IMP + Ammonia (R00181, EC 3.5.4.6). Catalysed by AMP deaminase: AMPdeam (143200652).
- IMP <=> 1-(5'-Phosphoribosyl)-5-formamido-4-imidazolecarboxamide. IMP + H2O <=> 1-(5'-Phosphoribosyl)-5-formamido-4-imidazolecarboxamide (R01127, EC 3.5.4.10). Catalysed by phosphoribosylaminoimidazolecarboxamide formyltransferase / IMP cyclohydrolase: 143196570.
- Xanthosine 5'-phosphate <=> Xanthosine. Xanthosine 5'-phosphate + H2O <=> Xanthosine + Orthophosphate (R02719, EC 3.1.3.5). Catalysed by 5'-nucleotidase: Nt5b (143191261), 143195332; 5'-nucleotidase: 143193341.
- AMP <=> ADP. Nucleoside triphosphate + AMP <=> NDP + ADP (R00333, EC 2.7.4.10). Catalysed by nucleoside-triphosphate--adenylate kinase: Ak3 (143196917).
- L-Asparagine <=> L-Aspartate. L-Asparagine + H2O <=> L-Aspartate + Ammonia (R00485, EC 3.5.1.1). Catalysed by L-asparaginase / beta-aspartyl-peptidase: 143202584.
- L-Asparagine <=> L-Aspartate. ATP + L-Aspartate + L-Glutamine + H2O <=> AMP + Diphosphate + L-Asparagine + L-Glutamate (R00578, EC 6.3.5.4). Catalysed by asparagine synthase (glutamine-hydrolysing): AsnS (143202494).
- N-Acetylornithine <=> L-Ornithine. N-Acetylornithine + H2O <=> Acetate + L-Ornithine (R00669, EC 3.5.1.14). Catalysed by aminoacylase: 143199533.
- (S)-Lactate <=> Pyruvate. (S)-Lactate + NAD+ <=> Pyruvate + NADH + H+ (R00703, EC 1.1.1.27). Catalysed by L-lactate dehydrogenase: 143199136.
- Ethanol <=> Acetaldehyde. Ethanol + NAD+ <=> Acetaldehyde + NADH + H+ (R00754, EC 1.1.1.1). Catalysed by S-(hydroxymethyl)glutathione dehydrogenase / alcohol dehydrogenase: Fdh (143196628).
- L-Leucine <=> 4-Methyl-2-oxopentanoate. L-Leucine + 2-Oxoglutarate <=> 4-Methyl-2-oxopentanoate + L-Glutamate (R01090, EC 2.6.1.42). Catalysed by branched-chain amino acid aminotransferase: Bcat.
- Butanoyl-CoA <=> Crotonoyl-CoA. Butanoyl-CoA + FAD <=> FADH2 + Crotonoyl-CoA (R01175, EC 1.3.8.1, 1.3.8.7). Catalysed by butyryl-CoA dehydrogenase: Arc42 (143193251), 143206510; acyl-CoA dehydrogenase: Mcad (143198811); short-chain 2-methylacyl-CoA dehydrogenase: 143196626.
- beta-D-Glucose <=> beta-D-Glucose 6-phosphate. ATP + beta-D-Glucose <=> ADP + beta-D-Glucose 6-phosphate (R01600, EC 2.7.1.1). Catalysed by hexokinase: 143194088, Hex-A.
- alpha-D-Glucose <=> alpha-D-Glucose 6-phosphate. ATP + alpha-D-Glucose <=> ADP + alpha-D-Glucose 6-phosphate (R01786, EC 2.7.1.1). Catalysed by hexokinase: 143194088, Hex-A.
- (S)-3-Hydroxybutanoyl-CoA <=> Acetoacetyl-CoA. (S)-3-Hydroxybutanoyl-CoA + NAD+ <=> Acetoacetyl-CoA + NADH + H+ (R01975, EC 1.1.1.35). Catalysed by 3-hydroxyacyl-CoA dehydrogenase: 143206917.
- 2-Hexaprenyl-3-methyl-5-hydroxy-6-methoxy-1,4-benzoquinone <=> Ubiquinone-6. 2-Hexaprenyl-3-methyl-5-hydroxy-6-methoxy-1,4-benzoquinone + S-Adenosyl-L-methionine <=> Ubiquinone-6 + S-Adenosyl-L-homocysteine (R02175, EC 2.1.1.64). Catalysed by polyprenyldihydroxybenzoate methyltransferase / 3-demethylubiquinol 3-O-methyltransferase: Coq3.
- Bilirubin <=> Bilirubin beta-diglucuronide. 2 UDP-glucuronate + Bilirubin <=> 2 UDP + Bilirubin beta-diglucuronide (R02389, EC 2.4.1.17). Catalysed by glucuronosyltransferase: 143204687.
- (S)-3-Hydroxybutanoyl-CoA <=> Crotonoyl-CoA. (S)-3-Hydroxybutanoyl-CoA <=> Crotonoyl-CoA + H2O (R03026, EC 4.2.1.17). Catalysed by enoyl-CoA hydratase: Echs1 (143206920); enoyl-CoA hydratase / long-chain 3-hydroxyacyl-CoA dehydrogenase: Mtpalpha (143202111).
- (S)-2-Methylbutanoyl-CoA <=> 2-Methylbut-2-enoyl-CoA. (S)-2-Methylbutanoyl-CoA + Acceptor <=> 2-Methylbut-2-enoyl-CoA + Reduced acceptor (R03172, EC 1.3.8.1, 1.3.8.5, 1.3.8.7). Catalysed by butyryl-CoA dehydrogenase: Arc42, 143206510; acyl-CoA dehydrogenase: Mcad; short-chain 2-methylacyl-CoA dehydrogenase: 143196626.
- Links (S)-2-Methylbutanoyl-CoA and CoA. (S)-2-Methylbutanoyl-CoA + Enzyme N6-(dihydrolipoyl)lysine <=> CoA + [Dihydrolipoyllysine-residue (2-methylpropanoyl)transferase] S-(2-methylbutanoyl)dihydrolipoyllysine (R03174, EC 2.3.1.168). Catalysed by 2-oxoisovalerate dehydrogenase E2 component (dihydrolipoyl transacylase): Dbct (143196914).
- 5-Phosphoribosylamine <=> 5'-Phosphoribosylglycinamide. ATP + 5-Phosphoribosylamine + Glycine <=> ADP + Orthophosphate + 5'-Phosphoribosylglycinamide (R04144, EC 6.3.4.13). Catalysed by phosphoribosylamine--glycine ligase / phosphoribosylglycinamide formyltransferase / phosphoribosylformylglycinamidine cyclo-ligase: Gart (143206729).
- 5'-Phosphoribosylglycinamide <=> 5'-Phosphoribosyl-N-formylglycinamide. 10-Formyltetrahydrofolate + 5'-Phosphoribosylglycinamide <=> Tetrahydrofolate + 5'-Phosphoribosyl-N-formylglycinamide (R04325, EC 2.1.2.2). Catalysed by phosphoribosylamine--glycine ligase / phosphoribosylglycinamide formyltransferase / phosphoribosylformylglycinamidine cyclo-ligase: Gart.
- 5'-Phosphoribosyl-N-formylglycinamide <=> 2-(Formamido)-N1-(5'-phosphoribosyl)acetamidine. ATP + 5'-Phosphoribosyl-N-formylglycinamide + L-Glutamine + H2O <=> ADP + Orthophosphate + 2-(Formamido)-N1-(5'-phosphoribosyl)acetamidine + L-Glutamate (R04463, EC 6.3.5.3). Catalysed by phosphoribosylformylglycinamidine synthase: Pfas (143204874).
- 2-(Formamido)-N1-(5'-phosphoribosyl)acetamidine <=> Aminoimidazole ribotide. ATP + 2-(Formamido)-N1-(5'-phosphoribosyl)acetamidine <=> ADP + Orthophosphate + Aminoimidazole ribotide (R04208, EC 6.3.3.1). Catalysed by phosphoribosylamine--glycine ligase / phosphoribosylglycinamide formyltransferase / phosphoribosylformylglycinamidine cyclo-ligase: Gart.
- 1-(5-Phospho-D-ribosyl)-5-amino-4-imidazolecarboxylate <=> Aminoimidazole ribotide. 1-(5-Phospho-D-ribosyl)-5-amino-4-imidazolecarboxylate <=> Aminoimidazole ribotide + CO2 (R04209, EC 4.1.1.21). Catalysed by phosphoribosylaminoimidazole carboxylase / phosphoribosylaminoimidazole-succinocarboxamide synthase: Paics (143195847).
- 1-(5-Phospho-D-ribosyl)-5-amino-4-imidazolecarboxylate <=> 1-(5'-Phosphoribosyl)-5-amino-4-(N-succinocarboxamide)-imidazole. ATP + 1-(5-Phospho-D-ribosyl)-5-amino-4-imidazolecarboxylate + L-Aspartate <=> ADP + Orthophosphate + 1-(5'-Phosphoribosyl)-5-amino-4-(N-succinocarboxamide)-imidazole (R04591, EC 6.3.2.6). Catalysed by phosphoribosylaminoimidazole carboxylase / phosphoribosylaminoimidazole-succinocarboxamide synthase: Paics.
- 1-(5'-Phosphoribosyl)-5-amino-4-(N-succinocarboxamide)-imidazole <=> 1-(5'-Phosphoribosyl)-5-amino-4-imidazolecarboxamide. 1-(5'-Phosphoribosyl)-5-amino-4-(N-succinocarboxamide)-imidazole <=> Fumarate + 1-(5'-Phosphoribosyl)-5-amino-4-imidazolecarboxamide (R04559, EC 4.3.2.2). Catalysed by adenylosuccinate lyase: Adsl (143204742).
- 1-(5'-Phosphoribosyl)-5-amino-4-imidazolecarboxamide <=> 1-(5'-Phosphoribosyl)-5-formamido-4-imidazolecarboxamide. 10-Formyltetrahydrofolate + 1-(5'-Phosphoribosyl)-5-amino-4-imidazolecarboxamide <=> Tetrahydrofolate + 1-(5'-Phosphoribosyl)-5-formamido-4-imidazolecarboxamide (R04560, EC 2.1.2.3). Catalysed by phosphoribosylaminoimidazolecarboxamide formyltransferase / IMP cyclohydrolase: 143196570.
- (2S,3S)-3-Hydroxy-2-methylbutanoyl-CoA <=> 2-Methylacetoacetyl-CoA. (2S,3S)-3-Hydroxy-2-methylbutanoyl-CoA + NAD+ <=> 2-Methylacetoacetyl-CoA + NADH + H+ (R04203, EC 1.1.1.35). Catalysed by 3-hydroxyacyl-CoA dehydrogenase: 143206917.
- (2S,3S)-3-Hydroxy-2-methylbutanoyl-CoA <=> 2-Methylbut-2-enoyl-CoA. (2S,3S)-3-Hydroxy-2-methylbutanoyl-CoA <=> 2-Methylbut-2-enoyl-CoA + H2O (R04204, EC 4.2.1.17). Catalysed by enoyl-CoA hydratase: Echs1; enoyl-CoA hydratase / long-chain 3-hydroxyacyl-CoA dehydrogenase: Mtpalpha.
- Lathosterol <=> 7-Dehydrocholesterol. Lathosterol + 2 Ferrocytochrome b5 + Oxygen + 2 H+ <=> 7-Dehydrocholesterol + 2 Ferricytochrome b5 + 2 H2O (R07215, EC 1.14.19.20). Catalysed by Delta7-sterol 5-desaturase: 143206670.
- Very-long-chain (3R)-3-hydroxyacyl-CoA <=> Very-long-chain 3-oxoacyl-CoA. Very-long-chain (3R)-3-hydroxyacyl-CoA + NADP+ <=> Very-long-chain 3-oxoacyl-CoA + NADPH + H+ (R10826, EC 1.1.1.330). Catalysed by 17beta-estradiol 17-dehydrogenase / very-long-chain 3-oxoacyl-CoA reductase: spidey (143197743).
- Very-long-chain (3R)-3-hydroxyacyl-CoA <=> Very-long-chain trans-2,3-dehydroacyl-CoA. Very-long-chain (3R)-3-hydroxyacyl-CoA <=> Very-long-chain trans-2,3-dehydroacyl-CoA + H2O (R10827, EC 4.2.1.134). Catalysed by very-long-chain (3R)-3-hydroxyacyl-CoA dehydratase: Hacd2 (143191185), Hacd1 (143193151).
- Very-long-chain trans-2,3-dehydroacyl-CoA <=> Very-long-chain acyl-CoA. Very-long-chain acyl-CoA + NADP+ <=> Very-long-chain trans-2,3-dehydroacyl-CoA + NADPH + H+ (R10828, EC 1.3.1.93). Catalysed by very-long-chain enoyl-CoA reductase: Sc2 (143197652).
- UDP-glucose <=> D-Glucose 1-phosphate. UTP + D-Glucose 1-phosphate <=> Diphosphate + UDP-glucose (R00289, EC 2.7.7.9). Catalysed by UTP--glucose-1-phosphate uridylyltransferase: UGP (143201337).
- UDP-glucose <=> Amylose. UDP-glucose + Amylose <=> UDP + Amylose (R00292, EC 2.4.1.11). Catalysed by glycogen synthase: Glys (143192494); glycogenin: Gyg (143197044).
- D-Fructose <=> D-Fructose 6-phosphate. ATP + D-Fructose <=> ADP + D-Fructose 6-phosphate (R00760, EC 2.7.1.1). Catalysed by hexokinase: 143194088, Hex-A.
- Sucrose <=> D-Fructose. Sucrose + H2O <=> D-Fructose + D-Glucose (R00801, EC 3.2.1.20, 3.2.1.26). Catalysed by alpha-glucosidase: 143201872; beta-fructofuranosidase: 143205292.
- UDP-glucose <=> alpha,alpha'-Trehalose 6-phosphate. UDP-glucose + alpha-D-Glucose 6-phosphate <=> UDP + alpha,alpha'-Trehalose 6-phosphate (R02737, EC 2.4.1.15). Catalysed by trehalose 6-phosphate synthase/phosphatase: Tps1 (143205052).
- alpha,alpha'-Trehalose 6-phosphate <=> alpha,alpha-Trehalose. alpha,alpha'-Trehalose 6-phosphate + H2O <=> alpha,alpha-Trehalose + Orthophosphate (R02778, EC 3.1.3.12). Catalysed by trehalose 6-phosphate synthase/phosphatase: Tps1.
- (S)-3-Methyl-2-oxopentanoic acid + Enzyme N6-(lipoyl)lysine <=> [Dihydrolipoyllysine-residue (2-methylpropanoyl)transferase] S-(2-methylbutanoyl)dihydrolipoyllysine + CO2 (R04225, EC 1.2.4.4). Catalysed by 2-oxoisovalerate dehydrogenase E1 component subunit alpha: BckdhA (143190324); 2-oxoisovalerate dehydrogenase E1 component subunit beta: BckdhB (143199395).
- Episterol + 2 Ferrocytochrome b5 + Oxygen + 2 H+ <=> 5,7,24(28)-Ergostatrienol + 2 Ferricytochrome b5 + 2 H2O (R07505). Catalysed by Delta7-sterol 5-desaturase: 143206670.
- Enzyme N6-(dihydrolipoyl)lysine + NAD+ <=> Enzyme N6-(lipoyl)lysine + NADH + H+ (R07618, EC 1.8.1.4). Catalysed by dihydrolipoyl dehydrogenase: 143199646.

Other genes on the map
- 143199114: Golgi-resident PAP phosphatase [K15759; EC 3.1.3.7]

Name of this pathway: Biosynthesis of secondary metabolites - Rhynchophorus ferrugineus (red palm weevil)
KEGG pathway rfg01110

Modules complete in this genome
- C10-C20 isoprenoid biosynthesis, non-plant eukaryotes (M00367)
- C5 isoprenoid biosynthesis, mevalonate pathway (M00095)
- Heme biosynthesis, animals and fungi, glycine => heme (M00868)
